# Monobactam biosynthesis - Klebsiella ornithinolytica B6
KEGG pathway ror00261
Organism: Klebsiella ornithinolytica B6 (Prokaryotes > Bacteria > Enterobacteria > Klebsiella)
The steps and any description are KEGG's general ones. This genome's genes are matched to them by orthology.
Class: Metabolism > Biosynthesis of other secondary metabolites

Reactions
- L-Aspartate => 4-Phospho-L-aspartate. ATP + L-Aspartate <=> ADP + 4-Phospho-L-aspartate (R00480, EC 2.7.2.4). Catalysed by aspartate kinase: RORB6_17385; bifunctional aspartokinase / homoserine dehydrogenase 1: thrA (RORB6_15205); bifunctional aspartokinase / homoserine dehydrogenase 2: metL (RORB6_18135).
- Sulfate => Adenylyl sulfate. ATP + Sulfate <=> Diphosphate + Adenylyl sulfate (R00529, EC 2.7.7.4). Catalysed by sulfate adenylyltransferase subunit 1: cysN (RORB6_23740); sulfate adenylyltransferase subunit 2: RORB6_23735.
- Pyruvate + L-Aspartate 4-semialdehyde => (2S,4S)-4-Hydroxy-2,3,4,5-tetrahydrodipicolinate. L-Aspartate 4-semialdehyde + Pyruvate <=> (2S,4S)-4-Hydroxy-2,3,4,5-tetrahydrodipicolinate + H2O (R10147, EC 4.3.3.7). Catalysed by 4-hydroxy-tetrahydrodipicolinate synthase: RORB6_00495, RORB6_07915.
- (2S,4S)-4-Hydroxy-2,3,4,5-tetrahydrodipicolinate => 2,3,4,5-Tetrahydrodipicolinate. 2,3,4,5-Tetrahydrodipicolinate + NAD+ + H2O <=> (2S,4S)-4-Hydroxy-2,3,4,5-tetrahydrodipicolinate + NADH + H+ (R04198, EC 1.17.1.8). Catalysed by 4-hydroxy-tetrahydrodipicolinate reductase: RORB6_15050.
- (2S,4S)-4-Hydroxy-2,3,4,5-tetrahydrodipicolinate => 2,3,4,5-Tetrahydrodipicolinate. 2,3,4,5-Tetrahydrodipicolinate + NADP+ + H2O <=> (2S,4S)-4-Hydroxy-2,3,4,5-tetrahydrodipicolinate + NADPH + H+ (R04199, EC 1.17.1.8). Catalysed by 4-hydroxy-tetrahydrodipicolinate reductase: RORB6_15050.

Other genes on the map
- RORB6_20440: aspartate-semialdehyde dehydrogenase [K00133; EC 1.2.1.11]
